Gut microbiome atlas model msp_1286: Phenylalanine metabolism
Organism: [Acidaminococcus] sp. CAG:917 (metagenomic species pangenome msp_1286)
6 reactions.
The model file names no subsystems; reactions are grouped by the subsystem or pathway that their identifiers have in BiGG, VMH, KEGG or MetaCyc, so a group may be only a fragment of its pathway.

- NAD + CoA + Acetaldehyde → NADH + Acetyl-CoA + H+ in the cytosol. acetaldehyde:NAD+ oxidoreductase (CoA-acetylating) (EC 1.2.1.10), no gene assigned.
- 2-Oxoglutarate + L-Phenylalanine ⇌ L-Glutamate + Phenylpyruvate in the cytosol. L-Phenylalanine:2-oxoglutarate aminotransferase (EC 2.6.1.1, 2.6.1.1, 2.6.1.9, 2.6.1.5, 2.6.1.57, 2.6.1.58, 2.6.1.9), no gene assigned.
- Pyruvate + Acetaldehyde ⇌ 4-Hydroxy-2-oxovalerate in the cytosol. 4-hydroxy-2-oxopentanoate pyruvate-lyase (EC 4.1.3.39), no gene assigned.
- CoA + 3-Oxoadipyl-CoA → Acetyl-CoA + Succinyl-CoA in the cytosol. Succinyl-CoA:acetyl-CoA C-acyltransferase (EC 2.3.1.16, 2.3.1.174), no gene assigned.
- NADH + H+ + (E)-Cinnamate → NAD + Phenylpropanoate in the cytosol. Phenylpropanoate:NAD+ delta2-oxidoreductase (EC 1.3.1.31), no gene assigned.
- ATP + CoA + PACT → PPi + AMP + Phenylacetyl-CoA in the cytosol. Phenylacetate:CoA ligase (EC 6.2.1.30), no gene assigned.